One subsystem of Model Exported from COBRA Toolbox (emilpaulitz/PCM), a genome-scale metabolic model of Arabidopsis thaliana: 6 reactions and 2 genes.

1. pyridoxine:NADP+ 4-oxidoreductase, EC 1.1.1.65
   NADP+ + Pyridoxine ⇌ NADPH + H+, proton + Pyridoxal  (chloroplast)
   Genes: PLR1
   Rhea 16129, 16130; KEGG R01708; MetaNetX MNXR103366
   Note: Imported from aragem model, gpr from Uniprot

2. pyridoxamine-5'-phosphate:oxygen oxidoreductase (deaminating), EC 1.4.3.5
   H2O, water + O2, oxygen + H+, proton + Pyridoxamine phosphate → Ammonia + Hydrogen peroxide + Pyridoxal phosphate  (chloroplast)
   Genes: PPOX
   Rhea 15817, 15818; KEGG R00277; MetaNetX MNXR103355
   Note: Imported from aragem model, gpr from Uniprot

3. ATP:pyridoxal 5'-phosphotransferase, EC 2.7.1.35
   Adenosine 5-triphosphate + H+, proton + Pyridoxal → Adenosine 5-diphosphate + Pyridoxal phosphate  (chloroplast)
   Rhea 10224, 10225; KEGG R00174; MetaNetX MNXR103361
   Note: Imported from aragem model, gpr from Uniprot

4. ATP:pyridoxine 5'-phosphotransferase, EC 2.7.1.35
   Adenosine 5-triphosphate + H+, proton + Pyridoxine → Adenosine 5-diphosphate + Pyridoxine phosphate  (chloroplast)
   Rhea 25108, 25109; KEGG R01909; MetaNetX MNXR103362
   Note: Imported from aragem model, gpr from Uniprot

5. pyridoxine 5'-phosphate:oxygen oxidoreductase, EC 1.4.3.5
   O2, oxygen + Pyridoxine phosphate → Hydrogen peroxide + Pyridoxal phosphate  (chloroplast)
   Genes: PPOX
   Rhea 15149, 15150; KEGG R00278; MetaNetX MNXR102438
   Note: Imported from aragem model, gpr from Uniprot

6. ATP:pyridoxal 5'-phosphotransferase, EC 2.7.1.35
   Adenosine 5-triphosphate + H+, proton + Pyridoxamine → Adenosine 5-diphosphate + Pyridoxamine phosphate  (chloroplast)
   Rhea 25104, 25105; KEGG R02493; MetaNetX MNXR103357
   Note: Imported from aragem model, gpr from Uniprot

Subsystem: MetaCyc:pyridoxal 5'-phosphate salvage I